1267754.3 (emmamglass/Bacterial_Pathogens_GENRE_Database): Starch and sucrose metabolism
Organism: Corynebacterium urealyticum DSM 7111
15 reactions and 14 genes.
The model file names no subsystems; reactions are grouped by the subsystem or pathway that their identifiers have in BiGG, VMH, KEGG or MetaCyc, so a group may be only a fragment of its pathway.
The model names genes by KEGG entries, such as cua:CU7111_0008. These are probably homologs, not this organism's own genes.

1. D-Glucoside glucohydrolase, EC 3.2.1.21
   D-Glucoside + H2O ⇌ ROH + D-Glucose  (cytosol)
   Genes: cua:CU7111_0008 or mfol:DXT68_14260

2. Glycoside Hydrolase Family 77 Protein, Located In Cytosol, EC 2.4.1.25
   Maltose ⇌ D-Glucose + Amylose  (cytosol)
   Genes: mick:B1A86_00005805

3. 1,4-alpha-D-Glucan:orthophosphate alpha-D-glucosyltransferase, EC 2.4.1.1
   Glucose-1-phosphate + Amylose ⇌ Starch + Phosphate  (cytosol)
   Genes: mick:B1A86_00005805

4. Cellobiose Glucohydrolase, EC 3.2.1.21
   CELB + H2O ⇌ 2 beta-D-Glucose  (cytosol)
   Genes: cua:CU7111_0008 or mfol:DXT68_14260

5. 1,4-alpha-D-glucan glucohydrolase, EC 3.2.1.21, 3.2.1.3
   H2O → beta-D-Glucose  (cytosol)
   Genes: cua:CU7111_0008 or mfol:DXT68_14260

6. UDP-glucose:glycogen 4-alpha-D-glucosyltransferase, EC 2.4.1.11, 2.4.1.12, 2.4.1.168
   UDP → UDP-glucose  (cytosol)
   Genes: rav:AAT18_16500 or amyy:YIM_09435 or kal:KALB_7484

7. Udpglucose:D-Glucose-6-Phosphate 1-Alpha-D-Glucosyltransferase, Nucleus, EC 2.4.1.15
   UDP-glucose + 6-O-phosphonato-alpha-D-glucopyranose ⇌ Trehalose 6-phosphate + UDP  (cytosol)
   Genes: cua:CU7111_1597

8. rxn11965, EC 2.7.1.69
   TRHL + Protein N-pros-phosphohistidine ⇌ Trehalose 6-phosphate + Protein histidine  (cytosol)
   Genes: cua:CU7111_1735

9. R06228, EC 3.1.3.12
   H2O + Trehalose 6-phosphate ⇌ Phosphate + TRHL  (cytosol)
   Genes: cur:cu1660

10. Protein-N(pai)-phosphohistidine:sugar N(pai)-phosphotransferase, EC 2.7.1.69
   Maltose + Protein N-pros-phosphohistidine ⇌ maltose-6-phosphate + Protein histidine  (cytosol)
   Genes: cua:CU7111_1735

11. maltose glucohydrolase, EC 3.2.1.20
   H2O + Maltose ⇌ 2 ALPHA-D-GLUCOSE  (cytosol)
   Genes: dco:SAMEA4475696_1400

12. Alpha,Alpha-Trehalose:Orthophosphate Beta-D-Glucosyltransferase, EC 2.4.1.64
   beta-D-Glucose 1-phosphate + ALPHA-D-GLUCOSE → TRHL + Phosphate  (cytosol)
   Genes: cua:CU7111_0205 or bcor:BCOR_0170

13. R06088, EC 3.2.1.20, 3.2.1.26, 3.2.1.48
   H2O + Sucrose ⇌ FRUCTOSE + ALPHA-D-GLUCOSE  (cytosol)
   Genes: dco:SAMEA4475696_1400

14. UDP glucuronic epimerase, EC 5.1.3.6
   UDPglucuronate ⇌ UDPgalacturonate  (cytosol)
   Genes: deo:CAY53_10930

15. D-xylose xylohydrolase, EC 3.2.1.37
   H2O → beta-D-Xylose  (cytosol)
   Genes: hol:HORIV_58920

Genes: cua:CU7111_0205, bcor:BCOR_0170, cua:CU7111_0008, mfol:DXT68_14260, mick:B1A86_00005805, rav:AAT18_16500, amyy:YIM_09435, kal:KALB_7484, dco:SAMEA4475696_1400, cua:CU7111_1597, cua:CU7111_1735, deo:CAY53_10930, hol:HORIV_58920, cur:cu1660